Path2Models BMID000000140932: genome-scale metabolic model of Niastella koreensis (strain DSM 17620 / KACC 11465 / GR20-10)
Generated automatically from KEGG and MetaCyc with the SuBliMinaL Toolbox for the Path2Models project (PMID 24180668). The file also holds 2215 placeholder transport steps without genes, one for each metabolite, which are not listed.

The model has 2239 reactions, 4365 metabolites and 2014 genes. Metabolites by compartment: intracellular 2166, extracellular 2166, biomass 33.
The model assigns no subsystems; reactions are grouped by the KEGG pathway of their KEGG reaction, so a group may be only a fragment of its pathway. Arrows are two-way because the pipeline did not curate directions.

Subsystems (reactions, genes):
- Reactions with no subsystem: 992, 898
- Purine metabolism: 99, 131
- Pyrimidine metabolism: 63, 74
- Arginine and proline metabolism: 52, 73
- Amino sugar and nucleotide sugar metabolism: 45, 70
- Fatty acid biosynthesis: 44, 21
- Glycolysis / Gluconeogenesis: 40, 88
- Pyruvate metabolism: 40, 74
- Porphyrin and chlorophyll metabolism: 39, 46
- Methane metabolism: 33, 71
- Glycine, serine and threonine metabolism: 33, 67
- Starch and sucrose metabolism: 33, 57
- Carbon fixation pathways in prokaryotes: 32, 77
- Cysteine and methionine metabolism: 32, 50
- Phenylalanine, tyrosine and tryptophan biosynthesis: 30, 41
- Glyoxylate and dicarboxylate metabolism: 29, 44
- Alanine, aspartate and glutamate metabolism: 28, 58
- One carbon pool by folate: 27, 28
- Folate biosynthesis: 27, 26
- Citrate cycle (TCA cycle): 26, 48
- Galactose metabolism: 26, 32
- Aminoacyl-tRNA biosynthesis: 26, 50
- Pentose phosphate pathway: 25, 59
- Terpenoid backbone biosynthesis: 25, 28
- Valine, leucine and isoleucine biosynthesis: 25, 29
- Pantothenate and CoA biosynthesis: 24, 41
- Pentose and glucuronate interconversions: 23, 34
- Nicotinate and nicotinamide metabolism: 23, 29
- Carbon fixation in photosynthetic organisms: 22, 51
- Fructose and mannose metabolism: 22, 33
- Valine, leucine and isoleucine degradation: 22, 33
- Glycerophospholipid metabolism: 22, 36
- Glutathione metabolism: 21, 22
- Tryptophan metabolism: 21, 22
- Lipopolysaccharide biosynthesis: 20, 26
- Ubiquinone and other terpenoid-quinone biosynthesis: 19, 24
- Phenylalanine metabolism: 19, 39
- Propanoate metabolism: 18, 26
- Butanoate metabolism: 18, 37
- Histidine metabolism: 18, 28
- Carotenoid biosynthesis: 18, 4
- Fatty acid degradation: 17, 24
- Nitrogen metabolism: 17, 36
- Lysine biosynthesis: 17, 36
- Vitamin B6 metabolism: 16, 49
- Peptidoglycan biosynthesis: 14, 21
- Riboflavin metabolism: 14, 19
- Biotin metabolism: 14, 17
- Benzoate degradation: 13, 19
- Tyrosine metabolism: 13, 21
- Cyanoamino acid metabolism: 12, 30
- Biosynthesis of unsaturated fatty acids: 11, 19
- Lysine degradation: 11, 22
- Sulfur metabolism: 11, 17
- Selenocompound metabolism: 11, 15
- beta-Alanine metabolism: 10, 10
- Glycerolipid metabolism: 10, 19
- Thiamine metabolism: 10, 15
- Steroid degradation: 10, 2
- Inositol phosphate metabolism: 9, 11
- Ascorbate and aldarate metabolism: 9, 15
- Fatty acid elongation: 9, 7
- D-Glutamine and D-glutamate metabolism: 7, 25
- Chlorocyclohexane and chlorobenzene degradation: 7, 5
- Streptomycin biosynthesis: 7, 23
- Xylene degradation: 7, 7
- Taurine and hypotaurine metabolism: 6, 15
- Geraniol degradation: 6, 2
- C5-Branched dibasic acid metabolism: 6, 14
- alpha-Linolenic acid metabolism: 6, 7
- Sphingolipid metabolism: 5, 14
- Phenylpropanoid biosynthesis: 5, 10
- Tropane, piperidine and pyridine alkaloid biosynthesis: 4, 9
- Phosphonate and phosphinate metabolism: 4, 6
- Polyketide sugar unit biosynthesis: 4, 17
- Toluene degradation: 4, 5
- Nitrotoluene degradation: 4, 10
- Lipoic acid metabolism: 4, 2
- Glycosaminoglycan degradation: 4, 5
- Betalain biosynthesis: 4, 1
- Synthesis and degradation of ketone bodies: 3, 5
- Glucosinolate biosynthesis: 3, 5
- Styrene degradation: 3, 6
- Isoquinoline alkaloid biosynthesis: 3, 5
- Caprolactam degradation: 3, 9
- Dioxin degradation: 3, 5
- Arachidonic acid metabolism: 3, 6
- Aminobenzoate degradation: 3, 7
- Retinol metabolism: 3, 6
- Penicillin and cephalosporin biosynthesis: 3, 3
- Sesquiterpenoid and triterpenoid biosynthesis: 3, 1
- Steroid hormone biosynthesis: 3, 2
- Novobiocin biosynthesis: 2, 6
- Fluorobenzoate degradation: 2, 1
- D-Alanine metabolism: 2, 4
- Butirosin and neomycin biosynthesis: 2, 6
- Chloroalkane and chloroalkene degradation: 2, 1
- Naphthalene degradation: 2, 1
- Ether lipid metabolism: 2, 2
- Glycosphingolipid biosynthesis - ganglio series: 2, 3
- Steroid biosynthesis: 2, 1
- Atrazine degradation: 1, 6
- Benzoxazinoid biosynthesis: 1, 3
- Biosynthesis of vancomycin group antibiotics: 1, 4
- Tetracycline biosynthesis: 1, 4
- Aflatoxin biosynthesis: 1, 4
- Linoleic acid metabolism: 1, 7
- Zeatin biosynthesis: 1, 1
- N-Glycan biosynthesis: 1, 2
- Biosynthesis of ansamycins: 1, 7
- Caffeine metabolism: 1, 1
- Indole alkaloid biosynthesis: 1, 1
- Primary bile acid biosynthesis: 1, 0
- Insect hormone biosynthesis: 1, 0
- Brassinosteroid biosynthesis: 1, 1
- Polycyclic aromatic hydrocarbon degradation: 1, 0

Biomass reaction BIOMASS_REACTION: glycine + L-tyrosine zwitterion + L-aspartate(1-) + L-lysinium(1+) + L-threonine zwitterion + L-isoleucine zwitterion + L-leucine zwitterion + L-valine zwitterion + L-argininium(1+) + L-asparagine zwitterion + glutamate(1-) + L-glutamine zwitterion + L-proline + L-histidine zwitterion + L-alanine zwitterion + L-serine + L-cysteine zwitterion + L-methionine zwitterion + L-phenylalanine + L-tryptophan zwitterion + AMP + GMP(3-) + CMP + UMP(2-) + dAMP + dGMP(2-) + dCMP(2-) + dTMP + glycogen + ATP => ADP + phosphate + biomass